CoA synthesis in Acinetobacter baumannii AB TG2028
Subsystem of AGORA2 Acinetobacter baumannii AB TG2028, a genome-scale metabolic model of Acinetobacter baumannii AB TG2028, version 2.01. It holds 11 reactions and 8 genes.

reaction | equation | compartment | EC | gene rule | PMID
acyl-carrier protein synthase | apoprotein + CoA → acyl carrier protein + H+ + adenosine 3,5-bismonophosphate(4-) | cytosol | 2.7.8.7 | - | -
3-methyl-2-oxobutanoate hydroxymethyltransferase | 3-methyl-2-oxobutanoate + H2O + 5,10-Methylenetetrahydrofolate → 2-Dehydropantoate + 5,6,7,8-Tetrahydrofolate | cytosol | 2.1.2.11 | 1221278.3.84.peg | -
2 dehydropantoate 2 reductase | 2-Dehydropantoate + H+ + NADPH ⇌ NADP+ + (R)-Pantoate | cytosol | 1.1.1.169 | B775_RS0111115 | -
pantothenate synthase | beta-alanine + ATP + (R)-Pantoate → AMP + H+ + (R)-Pantothenate + Diphosphate | cytosol | 6.3.2.1 | 1221278.3.85.peg | -
Pantothenate Kinase | ATP + (R)-Pantothenate → D-4-Phosphopantothenate + ADP + H+ | cytosol | 2.7.1.33 | 1221278.3.942_9.peg | -
Phosphopantothenate-Cysteine Ligase | D-4-Phosphopantothenate + ATP + L-cysteine → N-((R)-4-Phosphopantothenoyl)-L-cysteine + AMP + H+ + Diphosphate | cytosol | 6.3.2.-, 6.3.2.5 | B775_RS0112410 | -
Phosphopantothenoylcysteine Decarboxylase | N-((R)-4-Phosphopantothenoyl)-L-cysteine + H+ → CO2 + Pantetheine 4-phosphate | cytosol | 4.1.1.36 | 1221278.3.2396.peg | -
Phosphopantetheine Adenylyltransferase (Ec 2.7.7.3) | ATP + H+ + Pantetheine 4-phosphate → Dephospho-CoA + Diphosphate | cytosol | - | 1221278.3.1075_15.peg | -
Dephospho Coenzyme A Kinase | ATP + Dephospho-CoA → ADP + CoA + H+ | cytosol | 2.7.1.24 | 1221278.3.865_12.peg | -
ATP:Pantothenate 4-Phosphotransferase | ATP + pantetheine ⇌ ADP + H+ + Pantetheine 4-phosphate | cytosol | 2.7.1.33 | 1221278.3.942_9.peg | -
(R)-4-Phosphopantothenate:L-Cysteine Ligase Ec:6.3.2.5 | D-4-Phosphopantothenate + CTP + L-cysteine → N-((R)-4-Phosphopantothenoyl)-L-cysteine + CMP + H+ + Diphosphate | cytosol | 6.3.2.5 | 1221278.3.2396.peg | -